One subsystem of KBase model GCF_000212415.1, a genome-scale metabolic model of Treponema brennaborense DSM 12168: 11 reactions and 5 genes.
The model file names no subsystems; reactions are grouped by the subsystem or pathway that their identifiers have in BiGG, VMH, KEGG or MetaCyc, so a group may be only a fragment of its pathway.

reaction | equation | compartment | EC | gene rule | PMID
GTP 8,9-hydrolase | H2O + GTP -> Formamidopyrimidine nucleoside triphosphate | cytosol | 3.5.4.16 | TREBR_RS03200 | -
formamidopyrimidine nucleoside triphosphate amidohydrolase | H2O + Formamidopyrimidine nucleoside triphosphate <-> Formate + H+ + 2,5-Diaminopyrimidine nucleoside triphosphate | cytosol | 3.5.4.16 | TREBR_RS03200 | -
2,5-Diaminopyrimidine nucleoside triphosphate mutase | 2,5-Diaminopyrimidine nucleoside triphosphate <-> 2,5-Diamino-6-(5'-triphosphoryl-3',4'-trihydroxy-2'-oxopentyl)- amino-4-oxopyrimidine | cytosol | 3.5.4.16 | TREBR_RS03200 | -
2-Amino-4-hydroxy-6-(erythro-1,2,3-trihydroxypropyl) dihydropteridine triphosphate hydrolase | 2,5-Diamino-6-(5'-triphosphoryl-3',4'-trihydroxy-2'-oxopentyl)- amino-4-oxopyrimidine -> H2O + 7,8-Dihydroneopterin 3'-triphosphate | cytosol | 3.5.4.16 | TREBR_RS03200 | -
2-Amino-4-hydroxy-6-(erythro-1,2,3-trihydroxypropyl) dihydropteridine triphosphate phosphohydrolase (alkaline optimum) | 3 H2O + 7,8-Dihydroneopterin 3'-triphosphate -> 3 Phosphate + 3 H+ + Dihydroneopterin | cytosol | 3.1.3.1 | TREBR_RS10950 | -
2-amino-4-hydroxy-6-(D-erythro-1,2,3-trihydroxypropyl)-7,8-dihydropteridine glycolaldehyde-lyase | Dihydroneopterin -> Glycolaldehyde + 6-hydroxymethyl dihydropterin | cytosol | 4.1.2.25 | - | -
ATP:2-amino-4-hydroxy-6-hydroxymethyl-7,8-dihydropteridine 6'-pyrophosphotransferase | ATP + 6-hydroxymethyl dihydropterin <-> AMP + H+ + 2-Amino-4-hydroxy-6-hydroxymethyl-7-8-dihydropteridinediphosphate | cytosol | 2.7.6.3 | TREBR_RS08875 | -
2-amino-4-hydroxy-6-hydroxymethyl-7,8-dihydropteridine-diphosphate:4-aminobenzoate 2-amino-4-hydroxydihydropteridine-6-methenyltransferase | ABEE + 2-Amino-4-hydroxy-6-hydroxymethyl-7-8-dihydropteridinediphosphate -> PPi + H+ + Dihydropteroate | cytosol | 2.5.1.15 | TREBR_RS05965 | -
2-amino-4-hydroxy-6-hydroxymethyl-7,8-dihydropteridine:4-aminobenzoate 2-amino-4-hydroxydihydropteridine-6-methenyltransferase | ABEE + 6-hydroxymethyl dihydropterin <-> H2O + Dihydropteroate | cytosol | 2.5.1.15 | TREBR_RS05965 | -
7,8-dihydropteroate:L-glutamate ligase (ADP-forming) | ATP + L-Glutamate + Dihydropteroate -> ADP + Phosphate + H+ + Dihydrofolate | cytosol | 6.3.2.12, 6.3.2.17 | TREBR_RS06705 | -
Tetrahydrofolate:L-glutamate gamma-ligase (ADP-forming) | ATP + L-Glutamate + Tetrahydrofolate -> ADP + Phosphate + H+ + THF-L-glutamate | cytosol | 6.3.2.17 | TREBR_RS06705 | -

Subsystem: Folate biosynthesis